Quorum sensing - Chlamydia muridarum Nigg3 clone G0.1.1
KEGG pathway cmm02024
Organism: Chlamydia muridarum Nigg3 clone G0.1.1 (Prokaryotes > Bacteria > Chlamydiota > Chlamydia)
The steps and any description are KEGG's general ones. This genome's genes are matched to them by orthology.
Only part of this genome's gene assignments is listed here.
Class: Cellular Processes > Cellular community - prokaryotes

## Genes
  NC80_00320: LuxR family transcriptional regulator [K02032]
  NC80_03860: peptide ABC transporter substrate-binding protein [K02035]
  secA (NC80_00380): preprotein translocase subunit SecA [K03070; EC 7.4.2.8]
  NC80_01465: signal recognition particle [K03106; EC 3.6.5.4]
  NC80_00530: 5-amino-6-(5-phosphoribosylamino)uracil reductase [K11752; EC 3.5.4.26, 1.1.1.193]
  NC80_02355: peptide ABC transporter ATP-binding protein [K15583]
